purine deoxyribonucleosides salvage in an organism or community that the file does not name
Subsystem of filtered-Reactions.tbl (DriesClose/Validation-PaRMMoSaHN), a genome-scale metabolic model of an organism or community that the file does not name. It holds 5 reactions and 5 genes.

1. ATP:5-hydroxymethyldeoxycytidylate phosphotransferase (rxn00108_c0), EC 2.7.4.13, 2.7.4.12
   ADP + 2'-Deoxy-5-hydroxymethylcytidine-5'-diphosphate <-> H+ + ATP + 5-Hydroxymethyldeoxycytidylate  (cytosol)
   Genes: KDHFCO_11165

2. ATP:dAMP phosphotransferase (rxn01127_c0), EC 2.7.4.3
   H+ + ATP + dAMP <-> ADP + dADP  (cytosol)
   Genes: KDHFCO_11165 or KDHFCO_12245

3. ATP:(d)GMP phosphotransferase (rxn01509_c0), EC 2.7.4.8
   H+ + ATP + dGMP <-> ADP + dGDP  (cytosol)
   Genes: KDHFCO_11165

4. ATP:dTMP phosphotransferase (rxn01513_c0), EC 2.7.4.12, 2.7.4.13, 2.7.4.9
   H+ + ATP + dTMP <-> ADP + dTDP  (cytosol)
   Genes: KDHFCO_02175 or KDHFCO_11165

5. ATP:deoxynucleoside 5'-phosphotransferase (rxn04044_c0), EC 2.7.1.74, 2.7.1.76, 2.7.1.145
   ATP + Deoxynucleoside <-> ADP + Deoxynucleoside 5'-phosphate  (cytosol)
   Genes: KDHFCO_02500 or KDHFCO_06990

Genes: KDHFCO_11165, KDHFCO_12245, KDHFCO_02175, KDHFCO_02500, KDHFCO_06990